Pathway: Phenylalanine metabolism - Bifidobacterium breve UCC2003
KEGG pathway bbru00360
Organism: Bifidobacterium breve UCC2003 (Prokaryotes > Bacteria > Actinomycetota > Bifidobacterium)
Genes are placed on KEGG's reference pathway by orthology. The organism may not use every step.
Class: Metabolism > Amino acid metabolism

## Reactions
* Phenylpyruvate <=> L-Phenylalanine. L-Phenylalanine + 2-Oxoglutarate <=> Phenylpyruvate + L-Glutamate (R00694, EC 2.6.1.1, 2.6.1.9). Catalysed by aspartate aminotransferase: aspC (Bbr_1731); histidinol-phosphate aminotransferase: hisC (Bbr_1284); aspartate aminotransferase: Bbr_0988.
